KBase model GCF_000153485.2: Transport, Inner Membrane
Organism: Psychroflexus torquis ATCC 700755
4 reactions and 6 genes.
The model file names no subsystems; reactions are grouped by the subsystem or pathway that their identifiers have in BiGG, VMH, KEGG or MetaCyc, so a group may be only a fragment of its pathway.

reaction | equation | compartment | EC | gene rule | PMID
rxn10147_c0: Cob(1)alamin transport via ABC system | H2O [cytosol] + ATP [cytosol] + Cbl [extracellular space] => ADP [cytosol] + Phosphate [cytosol] + H+ [cytosol] + Cbl [cytosol] | several | 3.6.3.33 | P700755_RS00690 and P700755_RS00680 and P700755_RS00685 and P700755_RS00695 | -
rxn05671_c0: D-xylose transport in via proton symport | H+ [extracellular space] + Xylose [extracellular space] <=> H+ [cytosol] + Xylose [cytosol] | several | - | P700755_RS07175 | -
rxn05618_c0: manganese transport in via proton symport | Mn2+ [extracellular space] + H+ [extracellular space] => Mn2+ [cytosol] + H+ [cytosol] | several | 2.A.55.-.- | P700755_RS01130 | -
rxn05226_c0: D-glucose transport via PEP:Pyr PTS | D-Glucose [extracellular space] + Phosphoenolpyruvate [cytosol] => Pyruvate [cytosol] + D-glucose-6-phosphate [cytosol] | several | - | - | -

Genes: P700755_RS00690, P700755_RS00680, P700755_RS00685, P700755_RS00695, P700755_RS07175, P700755_RS01130